Transport, Outer Membrane Porin in Lactobacillus hilgardii DSM 20176 ATCC 8290
Subsystem of EMBL GEMs Lactobacillus hilgardii DSM 20176 ATCC 8290, a genome-scale metabolic model of Lactobacillus hilgardii DSM 20176 ATCC 8290. It holds 29 reactions.
The model file names no subsystems; reactions are grouped by the subsystem or pathway that their identifiers have in BiGG, VMH, KEGG or MetaCyc, so a group may be only a fragment of its pathway.

reaction | equation | compartment | EC | gene rule | PMID
(R)-Propane-1,2-diol transport via diffusion (extracellular to periplasm) | (R)-Propane-1,2-diol [extracellular space] <=> (R)-Propane-1,2-diol [periplasm] | several | - | - | -
LalaDgluMdapDala (pentapeptide) transport via diffusion (extracellular to periplasm) | L-alanine-D-glutamate-meso-2,6-diaminoheptanedioate-D-alanine [extracellular space] <=> L-alanine-D-glutamate-meso-2,6-diaminoheptanedioate-D-alanine [periplasm] | several | - | - | -
5-Dehydro-D-gluconate transport via diffusion (extracellular to periplasm) | 5-Dehydro-D-gluconate [extracellular space] <=> 5-Dehydro-D-gluconate [periplasm] | several | - | - | -
Acetaldehyde transport via diffusion (extracellular to periplasm) | Acetaldehyde [extracellular space] <=> Acetaldehyde [periplasm] | several | - | - | -
Adenine transport via diffusion (extracellular to periplasm) | Adenine [extracellular space] <=> Adenine [periplasm] | several | - | - | -
Alpha-ketoglutarate transport via diffusion (extracellular to periplasm) | 2-Oxoglutarate [extracellular space] <=> 2-Oxoglutarate [periplasm] | several | - | - | -
L-alanine transport via diffusion (extracellular to periplasm) | L-Alanine [extracellular space] <=> L-Alanine [periplasm] | several | - | - | -
GlcNAc-anhMurNAc transport via diffusion (extracellular to periplasm) | N-Acetyl-D-glucosamine(anhydrous)N-Acetylmuramic acid [extracellular space] <=> N-Acetyl-D-glucosamine(anhydrous)N-Acetylmuramic acid [periplasm] | several | - | - | -
L-arabinose transport via diffusion (extracellular to periplasm) | L-Arabinose [extracellular space] <=> L-Arabinose [periplasm] | several | - | - | -
L-aspartate transport via diffusion (extracellular to periplasm) | L-Aspartate [extracellular space] <=> L-Aspartate [periplasm] | several | - | - | -
Beta-alanine transport via diffusion (extracellular to periplasm) | Beta-Alanine [extracellular space] <=> Beta-Alanine [periplasm] | several | - | - | -
Calcium (Ca+2) transport via diffusion (extracellular to periplasm) | Calcium [extracellular space] <=> Calcium [periplasm] | several | 3.6.3.8 | - | -
Cadmium (Cd+2) transport via diffusion (extracellular to periplasm) | Cadmium [extracellular space] <=> Cadmium [periplasm] | several | - | - | -
Chloride (Cl-1) transport via diffusion (extracellular to periplasm) | Chloride [extracellular space] <=> Chloride [periplasm] | several | - | - | -
Copper (Cu+1) transport via diffusion (extracellular to periplasm) | Cu+ [extracellular space] <=> Cu+ [periplasm] | several | - | - | -
L-cysteine transport via diffusion (extracellular to periplasm) | L-Cysteine [extracellular space] <=> L-Cysteine [periplasm] | several | - | - | -
D-arabinose transport via diffusion (extracellular to periplasm) | D Arabinose [extracellular space] <=> D Arabinose [periplasm] | several | - | - | -
Deoxyribose transport via diffusion extracellular to periplasm | Deoxyribose [extracellular space] <=> Deoxyribose [periplasm] | several | - | - | -
D-serine transport via diffusion (extracellular to periplasm) | D-Serine [extracellular space] <=> D-Serine [periplasm] | several | - | - | -
Glycerophoglycerol transport via diffusion (extracellular to periplasm) | Glycerophosphoglycerol [extracellular space] <=> Glycerophosphoglycerol [periplasm] | several | - | - | -
L-glutamate transport via diffusion (extracellular to periplasm) | L-Glutamate [extracellular space] <=> L-Glutamate [periplasm] | several | - | - | -
Glycine transport via diffusion (extracellular to periplasm) | Glycine [extracellular space] <=> Glycine [periplasm] | several | - | - | -
H2O transport via diffusion (extracellular to periplasm) | H2O [extracellular space] <=> H2O [periplasm] | several | - | none (spontaneous) | -
Hexanoate transport via diffusion (extracellular to periplasm) | Hexanoate (n-C6:0) [extracellular space] <=> Hexanoate (n-C6:0) [periplasm] | several | - | - | -
Magnesium (Mg+2) transport via diffusion (extracellular to periplasm) | Magnesium [extracellular space] <=> Magnesium [periplasm] | several | - | - | -
Ammonia transport via diffusion (extracellular to periplasm) | Ammonium [extracellular space] <=> Ammonium [periplasm] | several | - | none (spontaneous) | -
Nitrite transport via diffusion (extracellular to periplasm) | Nitrite [extracellular space] <=> Nitrite [periplasm] | several | - | - | -
Ornithine transport via diffusion (extracellular to periplasm) | Ornithine [extracellular space] <=> Ornithine [periplasm] | several | - | - | -
D-xylose transport via diffusion (extracellular to periplasm) | D-Xylose [extracellular space] <=> D-Xylose [periplasm] | several | - | - | -